modelSCE_COL (edkerk/pcSecYeastSpecies): Reactions with no subsystem (part 10 of 122)
Organism: Saccharomyces cerevisiae S288C
21256 reactions and 874 genes.

reaction | equation | compartment | EC | gene rule | PMID
YDL095W_M8_COPII_TransM_ERGL1B_sec_Sec12p_Sar1p_Sec23p_Sec24p_Bet1p_Bos1p_complex Pre budding complex forming for soluble proteins | H2O + GTP + YDL095W_M8 -> H+ + phosphate + GDP + YDL095W_M8_COP_coated | endoplasmic reticulum | - | - | -
YDL095W M9 ERAD misfold sec Kar2p complex | 20 H2O + 20 ATP + YDL095W_M9 -> 20 H+ + 20 phosphate + 20 ADP + YDL095W_M9_misf | endoplasmic reticulum | - | - | -
YDL095W M9 ERAD2B | YDL095W_M9_misf -> YDL095W_M9_misf_G1 | endoplasmic reticulum | - | - | -
YDL095W_M9_ER demanosylation_s_ERAD3A_sec_Mns1p_complex | 3 H2O + YDL095W_M9_misf_G1 -> 3 D-mannose + YDL095W_M9_misf_G2 | endoplasmic reticulum | - | - | -
YDL095W_M9_ERNG_FL_NG_Htm1p_Pdi1P complex ER demanosylation | 3 H2O + YDL095W_M9_misf_G2 -> 3 D-mannose + YDL095W_M9_misf_G3 | endoplasmic reticulum | - | - | -
YDL095W M9 GPImisfoldII | YDL095W_M9_misf_G3 -> YDL095W_M9_misf_G4 | endoplasmic reticulum | - | - | -
YDL095W M9 sec Cue1p Ubc6p Ubc7p Hrd1p Hrd3p Der1p complex | YDL095W_M9_misf_G4 -> YDL095W_M9_misf_G5 | endoplasmic reticulum | - | - | -
YDL095W M9 ERADM2 sec Cue1p Ubc6p Ubc7p Doa10p complex | YDL095W_M9_misf_G4 -> YDL095W_M9_misf_G5 | endoplasmic reticulum | - | - | -
YDL095W M9 cycle accumulation | YDL095W_M9_misf -> YDL095W_M9_misf2 | endoplasmic reticulum | - | - | -
YDL095W M9 cycle accumulation sec acc kar2p complex | 200 H2O + 200 ATP + YDL095W_M9_misf2 -> 200 H+ + 200 phosphate + 200 ADP + YDL095W_M9_misfolding_acc | endoplasmic reticulum | - | - | -
YDR261C_ERNG_NG_OSTC_complex ER N-glycosylation | 15 Glucose(3)Mannose(9)GlucoseNAc(2)-PP-dolichol + YDR261C -> 15 dolichyl phosphate + YDR261C_G3M9 | endoplasmic reticulum | - | - | -
YDR261C_ERNG_FLI_NG_Cwh41p_complex ER Glycan trimming I | 15 H2O + YDR261C_G3M9 -> 15 D-glucose + YDR261C_G2M9 | endoplasmic reticulum | - | - | -
YDR261C_ERNG_FLII_NG_Rot2p_complex ER Glycan trimming II | 15 H2O + YDR261C_G2M9 -> 15 D-glucose + YDR261C_G1M9 | endoplasmic reticulum | - | - | -
YDR261C_ERNG_FLIII_NG_Rot2p_complex ER Glycan trimming III | 15 H2O + YDR261C_G1M9 -> 15 D-glucose + YDR261C_M9 | endoplasmic reticulum | - | - | -
YDR261C_ERNG_FLIV_NG_Mns1p_complex ER demanosylation I | 15 H2O + YDR261C_M9 -> 15 D-mannose + YDR261C_M8 | endoplasmic reticulum | - | - | -
YDR261C_M8_s_COPII_normal_ERGL1A_sec_Sec12p_Sar1p_Sec23p_Sec24p_Erv29p_Bet1p_Bos1p_complex Pre budding complex forming for soluble proteins | H2O + GTP + YDR261C_M8 -> H+ + phosphate + GDP + YDR261C_M8_COP_coated | endoplasmic reticulum | - | - | -
YDR261C M9 ERAD misfold sec Kar2p complex | 14 H2O + 14 ATP + YDR261C_M9 -> 14 H+ + 14 phosphate + 14 ADP + YDR261C_M9_misf | endoplasmic reticulum | - | - | -
YDR261C M9 ERAD2B | YDR261C_M9_misf -> YDR261C_M9_misf_G1 | endoplasmic reticulum | - | - | -
YDR261C_M9_ER demanosylation_s_ERAD3A_sec_Mns1p_complex | 15 H2O + YDR261C_M9_misf_G1 -> 15 D-mannose + YDR261C_M9_misf_G2 | endoplasmic reticulum | - | - | -
YDR261C_M9_ERNG_FL_NG_Htm1p_Pdi1P complex ER demanosylation | 15 H2O + YDR261C_M9_misf_G2 -> 15 D-mannose + YDR261C_M9_misf_G3 | endoplasmic reticulum | - | - | -
YDR261C M9 GPImisfoldII | YDR261C_M9_misf_G3 -> YDR261C_M9_misf_G4 | endoplasmic reticulum | - | - | -
YDR261C_M9_Survaliancecplx formation of misfoled protein_Yos9p_Hrd3p_Hrd1p_Usa1p_Der1p | YDR261C_M9_misf_G4 -> YDR261C_M9_misf_G5 | endoplasmic reticulum | - | - | -
YDR261C M9 cycle accumulation | YDR261C_M9_misf -> YDR261C_M9_misf2 | endoplasmic reticulum | - | - | -
YDR261C M9 cycle accumulation sec acc kar2p complex | 140 H2O + 140 ATP + YDR261C_M9_misf2 -> 140 H+ + 140 phosphate + 140 ADP + YDR261C_M9_misfolding_acc | endoplasmic reticulum | - | - | -
YDR342C_ERNG_NG_OSTC_complex ER N-glycosylation | 2 Glucose(3)Mannose(9)GlucoseNAc(2)-PP-dolichol + YDR342C -> 2 dolichyl phosphate + YDR342C_G3M9 | endoplasmic reticulum | - | - | -
YDR342C_ERNG_FLI_NG_Cwh41p_complex ER Glycan trimming I | 2 H2O + YDR342C_G3M9 -> 2 D-glucose + YDR342C_G2M9 | endoplasmic reticulum | - | - | -
YDR342C_ERNG_FLII_NG_Rot2p_complex ER Glycan trimming II | 2 H2O + YDR342C_G2M9 -> 2 D-glucose + YDR342C_G1M9 | endoplasmic reticulum | - | - | -
YDR342C_ERNG_FLIII_NG_Rot2p_complex ER Glycan trimming III | 2 H2O + YDR342C_G1M9 -> 2 D-glucose + YDR342C_M9 | endoplasmic reticulum | - | - | -
YDR342C_ERNG_FLIV_NG_Mns1p_complex ER demanosylation I | 2 H2O + YDR342C_M9 -> 2 D-mannose + YDR342C_M8 | endoplasmic reticulum | - | - | -
YDR342C_M8_COPII_TransM_ERGL1B_sec_Sec12p_Sar1p_Sec23p_Sec24p_Bet1p_Bos1p_complex Pre budding complex forming for soluble proteins | H2O + GTP + YDR342C_M8 -> H+ + phosphate + GDP + YDR342C_M8_COP_coated | endoplasmic reticulum | - | - | -
YDR342C M9 ERAD misfold sec Kar2p complex | 14 H2O + 14 ATP + YDR342C_M9 -> 14 H+ + 14 phosphate + 14 ADP + YDR342C_M9_misf | endoplasmic reticulum | - | - | -
YDR342C M9 ERAD2B | YDR342C_M9_misf -> YDR342C_M9_misf_G1 | endoplasmic reticulum | - | - | -
YDR342C_M9_ER demanosylation_s_ERAD3A_sec_Mns1p_complex | 2 H2O + YDR342C_M9_misf_G1 -> 2 D-mannose + YDR342C_M9_misf_G2 | endoplasmic reticulum | - | - | -
YDR342C_M9_ERNG_FL_NG_Htm1p_Pdi1P complex ER demanosylation | 2 H2O + YDR342C_M9_misf_G2 -> 2 D-mannose + YDR342C_M9_misf_G3 | endoplasmic reticulum | - | - | -
YDR342C M9 GPImisfoldII | YDR342C_M9_misf_G3 -> YDR342C_M9_misf_G4 | endoplasmic reticulum | - | - | -
YDR342C_M9_Survaliancecplx formation of misfoled protein_Yos9p_Hrd3p_Hrd1p_Usa1p_Der1p | YDR342C_M9_misf_G4 -> YDR342C_M9_misf_G5 | endoplasmic reticulum | - | - | -
YDR342C M9 cycle accumulation | YDR342C_M9_misf -> YDR342C_M9_misf2 | endoplasmic reticulum | - | - | -
YDR342C M9 cycle accumulation sec acc kar2p complex | 140 H2O + 140 ATP + YDR342C_M9_misf2 -> 140 H+ + 140 phosphate + 140 ADP + YDR342C_M9_misfolding_acc | endoplasmic reticulum | - | - | -
YDR343C_ERNG_NG_OSTC_complex ER N-glycosylation | 2 Glucose(3)Mannose(9)GlucoseNAc(2)-PP-dolichol + YDR343C -> 2 dolichyl phosphate + YDR343C_G3M9 | endoplasmic reticulum | - | - | -
YDR343C_ERNG_FLI_NG_Cwh41p_complex ER Glycan trimming I | 2 H2O + YDR343C_G3M9 -> 2 D-glucose + YDR343C_G2M9 | endoplasmic reticulum | - | - | -
YDR343C_ERNG_FLII_NG_Rot2p_complex ER Glycan trimming II | 2 H2O + YDR343C_G2M9 -> 2 D-glucose + YDR343C_G1M9 | endoplasmic reticulum | - | - | -
YDR343C_ERNG_FLIII_NG_Rot2p_complex ER Glycan trimming III | 2 H2O + YDR343C_G1M9 -> 2 D-glucose + YDR343C_M9 | endoplasmic reticulum | - | - | -
YDR343C_ERNG_FLIV_NG_Mns1p_complex ER demanosylation I | 2 H2O + YDR343C_M9 -> 2 D-mannose + YDR343C_M8 | endoplasmic reticulum | - | - | -
YDR343C_M8_COPII_TransM_ERGL1B_sec_Sec12p_Sar1p_Sec23p_Sec24p_Bet1p_Bos1p_complex Pre budding complex forming for soluble proteins | H2O + GTP + YDR343C_M8 -> H+ + phosphate + GDP + YDR343C_M8_COP_coated | endoplasmic reticulum | - | - | -
YDR343C M9 ERAD misfold sec Kar2p complex | 14 H2O + 14 ATP + YDR343C_M9 -> 14 H+ + 14 phosphate + 14 ADP + YDR343C_M9_misf | endoplasmic reticulum | - | - | -
YDR343C M9 ERAD2B | YDR343C_M9_misf -> YDR343C_M9_misf_G1 | endoplasmic reticulum | - | - | -
YDR343C_M9_ER demanosylation_s_ERAD3A_sec_Mns1p_complex | 2 H2O + YDR343C_M9_misf_G1 -> 2 D-mannose + YDR343C_M9_misf_G2 | endoplasmic reticulum | - | - | -
YDR343C_M9_ERNG_FL_NG_Htm1p_Pdi1P complex ER demanosylation | 2 H2O + YDR343C_M9_misf_G2 -> 2 D-mannose + YDR343C_M9_misf_G3 | endoplasmic reticulum | - | - | -
YDR343C M9 GPImisfoldII | YDR343C_M9_misf_G3 -> YDR343C_M9_misf_G4 | endoplasmic reticulum | - | - | -
YDR343C_M9_Survaliancecplx formation of misfoled protein_Yos9p_Hrd3p_Hrd1p_Usa1p_Der1p | YDR343C_M9_misf_G4 -> YDR343C_M9_misf_G5 | endoplasmic reticulum | - | - | -
YDR343C M9 cycle accumulation | YDR343C_M9_misf -> YDR343C_M9_misf2 | endoplasmic reticulum | - | - | -
YDR343C M9 cycle accumulation sec acc kar2p complex | 140 H2O + 140 ATP + YDR343C_M9_misf2 -> 140 H+ + 140 phosphate + 140 ADP + YDR343C_M9_misfolding_acc | endoplasmic reticulum | - | - | -
YDR345C_ERNG_NG_OSTC_complex ER N-glycosylation | 2 Glucose(3)Mannose(9)GlucoseNAc(2)-PP-dolichol + YDR345C -> 2 dolichyl phosphate + YDR345C_G3M9 | endoplasmic reticulum | - | - | -
YDR345C_ERNG_FLI_NG_Cwh41p_complex ER Glycan trimming I | 2 H2O + YDR345C_G3M9 -> 2 D-glucose + YDR345C_G2M9 | endoplasmic reticulum | - | - | -
YDR345C_ERNG_FLII_NG_Rot2p_complex ER Glycan trimming II | 2 H2O + YDR345C_G2M9 -> 2 D-glucose + YDR345C_G1M9 | endoplasmic reticulum | - | - | -
YDR345C_ERNG_FLIII_NG_Rot2p_complex ER Glycan trimming III | 2 H2O + YDR345C_G1M9 -> 2 D-glucose + YDR345C_M9 | endoplasmic reticulum | - | - | -
YDR345C_ERNG_FLIV_NG_Mns1p_complex ER demanosylation I | 2 H2O + YDR345C_M9 -> 2 D-mannose + YDR345C_M8 | endoplasmic reticulum | - | - | -
YDR345C_M8_COPII_TransM_ERGL1B_sec_Sec12p_Sar1p_Sec23p_Sec24p_Bet1p_Bos1p_complex Pre budding complex forming for soluble proteins | H2O + GTP + YDR345C_M8 -> H+ + phosphate + GDP + YDR345C_M8_COP_coated | endoplasmic reticulum | - | - | -
YDR345C M9 ERAD misfold sec Kar2p complex | 14 H2O + 14 ATP + YDR345C_M9 -> 14 H+ + 14 phosphate + 14 ADP + YDR345C_M9_misf | endoplasmic reticulum | - | - | -
YDR345C M9 ERAD2B | YDR345C_M9_misf -> YDR345C_M9_misf_G1 | endoplasmic reticulum | - | - | -
YDR345C_M9_ER demanosylation_s_ERAD3A_sec_Mns1p_complex | 2 H2O + YDR345C_M9_misf_G1 -> 2 D-mannose + YDR345C_M9_misf_G2 | endoplasmic reticulum | - | - | -
YDR345C_M9_ERNG_FL_NG_Htm1p_Pdi1P complex ER demanosylation | 2 H2O + YDR345C_M9_misf_G2 -> 2 D-mannose + YDR345C_M9_misf_G3 | endoplasmic reticulum | - | - | -
YDR345C M9 GPImisfoldII | YDR345C_M9_misf_G3 -> YDR345C_M9_misf_G4 | endoplasmic reticulum | - | - | -
YDR345C_M9_Survaliancecplx formation of misfoled protein_Yos9p_Hrd3p_Hrd1p_Usa1p_Der1p | YDR345C_M9_misf_G4 -> YDR345C_M9_misf_G5 | endoplasmic reticulum | - | - | -
YDR345C M9 cycle accumulation | YDR345C_M9_misf -> YDR345C_M9_misf2 | endoplasmic reticulum | - | - | -
YDR345C M9 cycle accumulation sec acc kar2p complex | 140 H2O + 140 ATP + YDR345C_M9_misf2 -> 140 H+ + 140 phosphate + 140 ADP + YDR345C_M9_misfolding_acc | endoplasmic reticulum | - | - | -
YDR371W_ERNG_NG_OSTC_complex ER N-glycosylation | 4 Glucose(3)Mannose(9)GlucoseNAc(2)-PP-dolichol + YDR371W -> 4 dolichyl phosphate + YDR371W_G3M9 | endoplasmic reticulum | - | - | -
YDR371W_ERNG_FLI_NG_Cwh41p_complex ER Glycan trimming I | 4 H2O + YDR371W_G3M9 -> 4 D-glucose + YDR371W_G2M9 | endoplasmic reticulum | - | - | -
YDR371W_ERNG_FLII_NG_Rot2p_complex ER Glycan trimming II | 4 H2O + YDR371W_G2M9 -> 4 D-glucose + YDR371W_G1M9 | endoplasmic reticulum | - | - | -
YDR371W_ERNG_FLIII_NG_Rot2p_complex ER Glycan trimming III | 4 H2O + YDR371W_G1M9 -> 4 D-glucose + YDR371W_M9 | endoplasmic reticulum | - | - | -
YDR371W_ERNG_FLIV_NG_Mns1p_complex ER demanosylation I | 4 H2O + YDR371W_M9 -> 4 D-mannose + YDR371W_M8 | endoplasmic reticulum | - | - | -
YDR371W_M8_s_COPII_normal_ERGL1A_sec_Sec12p_Sar1p_Sec23p_Sec24p_Erv29p_Bet1p_Bos1p_complex Pre budding complex forming for soluble proteins | H2O + GTP + YDR371W_M8 -> H+ + phosphate + GDP + YDR371W_M8_COP_coated | endoplasmic reticulum | - | - | -
YDR371W M9 ERAD misfold sec Kar2p complex | 13 H2O + 13 ATP + YDR371W_M9 -> 13 H+ + 13 phosphate + 13 ADP + YDR371W_M9_misf | endoplasmic reticulum | - | - | -
YDR371W M9 ERAD2B | YDR371W_M9_misf -> YDR371W_M9_misf_G1 | endoplasmic reticulum | - | - | -
YDR371W_M9_ER demanosylation_s_ERAD3A_sec_Mns1p_complex | 4 H2O + YDR371W_M9_misf_G1 -> 4 D-mannose + YDR371W_M9_misf_G2 | endoplasmic reticulum | - | - | -
YDR371W_M9_ERNG_FL_NG_Htm1p_Pdi1P complex ER demanosylation | 4 H2O + YDR371W_M9_misf_G2 -> 4 D-mannose + YDR371W_M9_misf_G3 | endoplasmic reticulum | - | - | -
YDR371W M9 GPImisfoldII | YDR371W_M9_misf_G3 -> YDR371W_M9_misf_G4 | endoplasmic reticulum | - | - | -
YDR371W_M9_Survaliancecplx formation of misfoled protein_Yos9p_Hrd3p_Hrd1p_Usa1p_Der1p | YDR371W_M9_misf_G4 -> YDR371W_M9_misf_G5 | endoplasmic reticulum | - | - | -
YDR371W M9 cycle accumulation | YDR371W_M9_misf -> YDR371W_M9_misf2 | endoplasmic reticulum | - | - | -
YDR371W M9 cycle accumulation sec acc kar2p complex | 130 H2O + 130 ATP + YDR371W_M9_misf2 -> 130 H+ + 130 phosphate + 130 ADP + YDR371W_M9_misfolding_acc | endoplasmic reticulum | - | - | -
YDR452W_ERNG_NG_OSTC_complex ER N-glycosylation | 3 Glucose(3)Mannose(9)GlucoseNAc(2)-PP-dolichol + YDR452W -> 3 dolichyl phosphate + YDR452W_G3M9 | endoplasmic reticulum | - | - | -
YDR452W_ERNG_FLI_NG_Cwh41p_complex ER Glycan trimming I | 3 H2O + YDR452W_G3M9 -> 3 D-glucose + YDR452W_G2M9 | endoplasmic reticulum | - | - | -
YDR452W_ERNG_FLII_NG_Rot2p_complex ER Glycan trimming II | 3 H2O + YDR452W_G2M9 -> 3 D-glucose + YDR452W_G1M9 | endoplasmic reticulum | - | - | -
YDR452W_ERNG_FLIII_NG_Rot2p_complex ER Glycan trimming III | 3 H2O + YDR452W_G1M9 -> 3 D-glucose + YDR452W_M9 | endoplasmic reticulum | - | - | -
YDR452W_ERNG_FLIV_NG_Mns1p_complex ER demanosylation I | 3 H2O + YDR452W_M9 -> 3 D-mannose + YDR452W_M8 | endoplasmic reticulum | - | - | -
YDR452W_M8_COPII_TransM_ERGL1B_sec_Sec12p_Sar1p_Sec23p_Sec24p_Bet1p_Bos1p_complex Pre budding complex forming for soluble proteins | H2O + GTP + YDR452W_M8 -> H+ + phosphate + GDP + YDR452W_M8_COP_coated | endoplasmic reticulum | - | - | -
YDR452W M9 ERAD misfold sec Kar2p complex | 17 H2O + 17 ATP + YDR452W_M9 -> 17 H+ + 17 phosphate + 17 ADP + YDR452W_M9_misf | endoplasmic reticulum | - | - | -
YDR452W M9 ERAD2B | YDR452W_M9_misf -> YDR452W_M9_misf_G1 | endoplasmic reticulum | - | - | -
YDR452W_M9_ER demanosylation_s_ERAD3A_sec_Mns1p_complex | 3 H2O + YDR452W_M9_misf_G1 -> 3 D-mannose + YDR452W_M9_misf_G2 | endoplasmic reticulum | - | - | -
YDR452W_M9_ERNG_FL_NG_Htm1p_Pdi1P complex ER demanosylation | 3 H2O + YDR452W_M9_misf_G2 -> 3 D-mannose + YDR452W_M9_misf_G3 | endoplasmic reticulum | - | - | -
YDR452W M9 GPImisfoldII | YDR452W_M9_misf_G3 -> YDR452W_M9_misf_G4 | endoplasmic reticulum | - | - | -
YDR452W_M9_Survaliancecplx formation of misfoled protein_Yos9p_Hrd3p_Hrd1p_Usa1p_Der1p | YDR452W_M9_misf_G4 -> YDR452W_M9_misf_G5 | endoplasmic reticulum | - | - | -
YDR452W M9 cycle accumulation | YDR452W_M9_misf -> YDR452W_M9_misf2 | endoplasmic reticulum | - | - | -
YDR452W M9 cycle accumulation sec acc kar2p complex | 170 H2O + 170 ATP + YDR452W_M9_misf2 -> 170 H+ + 170 phosphate + 170 ADP + YDR452W_M9_misfolding_acc | endoplasmic reticulum | - | - | -
YDR456W_ERNG_NG_OSTC_complex ER N-glycosylation | 4 Glucose(3)Mannose(9)GlucoseNAc(2)-PP-dolichol + YDR456W -> 4 dolichyl phosphate + YDR456W_G3M9 | endoplasmic reticulum | - | - | -
YDR456W_ERNG_FLI_NG_Cwh41p_complex ER Glycan trimming I | 4 H2O + YDR456W_G3M9 -> 4 D-glucose + YDR456W_G2M9 | endoplasmic reticulum | - | - | -
YDR456W_ERNG_FLII_NG_Rot2p_complex ER Glycan trimming II | 4 H2O + YDR456W_G2M9 -> 4 D-glucose + YDR456W_G1M9 | endoplasmic reticulum | - | - | -
YDR456W_ERNG_FLIII_NG_Rot2p_complex ER Glycan trimming III | 4 H2O + YDR456W_G1M9 -> 4 D-glucose + YDR456W_M9 | endoplasmic reticulum | - | - | -
YDR456W_ERNG_FLIV_NG_Mns1p_complex ER demanosylation I | 4 H2O + YDR456W_M9 -> 4 D-mannose + YDR456W_M8 | endoplasmic reticulum | - | - | -
YDR456W_M8_COPII_TransM_ERGL1B_sec_Sec12p_Sar1p_Sec23p_Sec24p_Bet1p_Bos1p_complex Pre budding complex forming for soluble proteins | H2O + GTP + YDR456W_M8 -> H+ + phosphate + GDP + YDR456W_M8_COP_coated | endoplasmic reticulum | - | - | -
YDR456W M9 ERAD misfold sec Kar2p complex | 16 H2O + 16 ATP + YDR456W_M9 -> 16 H+ + 16 phosphate + 16 ADP + YDR456W_M9_misf | endoplasmic reticulum | - | - | -
YDR456W M9 ERAD2B | YDR456W_M9_misf -> YDR456W_M9_misf_G1 | endoplasmic reticulum | - | - | -
YDR456W_M9_ER demanosylation_s_ERAD3A_sec_Mns1p_complex | 4 H2O + YDR456W_M9_misf_G1 -> 4 D-mannose + YDR456W_M9_misf_G2 | endoplasmic reticulum | - | - | -
YDR456W_M9_ERNG_FL_NG_Htm1p_Pdi1P complex ER demanosylation | 4 H2O + YDR456W_M9_misf_G2 -> 4 D-mannose + YDR456W_M9_misf_G3 | endoplasmic reticulum | - | - | -
YDR456W M9 GPImisfoldII | YDR456W_M9_misf_G3 -> YDR456W_M9_misf_G4 | endoplasmic reticulum | - | - | -
YDR456W M9 sec Cue1p Ubc6p Ubc7p Hrd1p Hrd3p Der1p complex | YDR456W_M9_misf_G4 -> YDR456W_M9_misf_G5 | endoplasmic reticulum | - | - | -
YDR456W M9 ERADM2 sec Cue1p Ubc6p Ubc7p Doa10p complex | YDR456W_M9_misf_G4 -> YDR456W_M9_misf_G5 | endoplasmic reticulum | - | - | -
YDR456W M9 cycle accumulation | YDR456W_M9_misf -> YDR456W_M9_misf2 | endoplasmic reticulum | - | - | -
YDR456W M9 cycle accumulation sec acc kar2p complex | 160 H2O + 160 ATP + YDR456W_M9_misf2 -> 160 H+ + 160 phosphate + 160 ADP + YDR456W_M9_misfolding_acc | endoplasmic reticulum | - | - | -
YDR481C_ERNG_NG_OSTC_complex ER N-glycosylation | 2 Glucose(3)Mannose(9)GlucoseNAc(2)-PP-dolichol + YDR481C -> 2 dolichyl phosphate + YDR481C_G3M9 | endoplasmic reticulum | - | - | -
YDR481C_ERNG_FLI_NG_Cwh41p_complex ER Glycan trimming I | 2 H2O + YDR481C_G3M9 -> 2 D-glucose + YDR481C_G2M9 | endoplasmic reticulum | - | - | -
YDR481C_ERNG_FLII_NG_Rot2p_complex ER Glycan trimming II | 2 H2O + YDR481C_G2M9 -> 2 D-glucose + YDR481C_G1M9 | endoplasmic reticulum | - | - | -
YDR481C_ERNG_FLIII_NG_Rot2p_complex ER Glycan trimming III | 2 H2O + YDR481C_G1M9 -> 2 D-glucose + YDR481C_M9 | endoplasmic reticulum | - | - | -
YDR481C_ERNG_FLIV_NG_Mns1p_complex ER demanosylation I | 2 H2O + YDR481C_M9 -> 2 D-mannose + YDR481C_M8 | endoplasmic reticulum | - | - | -
YDR481C_M8_COPII_TransM_ERGL1B_sec_Sec12p_Sar1p_Sec23p_Sec24p_Bet1p_Bos1p_complex Pre budding complex forming for soluble proteins | H2O + GTP + YDR481C_M8 -> H+ + phosphate + GDP + YDR481C_M8_COP_coated | endoplasmic reticulum | - | - | -
YDR481C M9 ERAD misfold sec Kar2p complex | 14 H2O + 14 ATP + YDR481C_M9 -> 14 H+ + 14 phosphate + 14 ADP + YDR481C_M9_misf | endoplasmic reticulum | - | - | -
YDR481C M9 ERAD2B | YDR481C_M9_misf -> YDR481C_M9_misf_G1 | endoplasmic reticulum | - | - | -
YDR481C_M9_ER demanosylation_s_ERAD3A_sec_Mns1p_complex | 2 H2O + YDR481C_M9_misf_G1 -> 2 D-mannose + YDR481C_M9_misf_G2 | endoplasmic reticulum | - | - | -
YDR481C_M9_ERNG_FL_NG_Htm1p_Pdi1P complex ER demanosylation | 2 H2O + YDR481C_M9_misf_G2 -> 2 D-mannose + YDR481C_M9_misf_G3 | endoplasmic reticulum | - | - | -
YDR481C M9 GPImisfoldII | YDR481C_M9_misf_G3 -> YDR481C_M9_misf_G4 | endoplasmic reticulum | - | - | -
YDR481C_M9_Survaliancecplx formation of misfoled protein_Yos9p_Hrd3p_Hrd1p_Usa1p_Der1p | YDR481C_M9_misf_G4 -> YDR481C_M9_misf_G5 | endoplasmic reticulum | - | - | -
YDR481C M9 cycle accumulation | YDR481C_M9_misf -> YDR481C_M9_misf2 | endoplasmic reticulum | - | - | -
YDR481C M9 cycle accumulation sec acc kar2p complex | 140 H2O + 140 ATP + YDR481C_M9_misf2 -> 140 H+ + 140 phosphate + 140 ADP + YDR481C_M9_misfolding_acc | endoplasmic reticulum | - | - | -
YDR483W_ERNG_NG_OSTC_complex ER N-glycosylation | Glucose(3)Mannose(9)GlucoseNAc(2)-PP-dolichol + YDR483W -> dolichyl phosphate + YDR483W_G3M9 | endoplasmic reticulum | - | - | -
YDR483W_ERNG_FLI_NG_Cwh41p_complex ER Glycan trimming I | H2O + YDR483W_G3M9 -> D-glucose + YDR483W_G2M9 | endoplasmic reticulum | - | - | -
YDR483W_ERNG_FLII_NG_Rot2p_complex ER Glycan trimming II | H2O + YDR483W_G2M9 -> D-glucose + YDR483W_G1M9 | endoplasmic reticulum | - | - | -
YDR483W_ERNG_FLIII_NG_Rot2p_complex ER Glycan trimming III | H2O + YDR483W_G1M9 -> D-glucose + YDR483W_M9 | endoplasmic reticulum | - | - | -
YDR483W_ERNG_FLIV_NG_Mns1p_complex ER demanosylation I | H2O + YDR483W_M9 -> D-mannose + YDR483W_M8 | endoplasmic reticulum | - | - | -
YDR483W_M8_COPII_TransM_ERGL1B_sec_Sec12p_Sar1p_Sec23p_Sec24p_Bet1p_Bos1p_complex Pre budding complex forming for soluble proteins | H2O + GTP + YDR483W_M8 -> H+ + phosphate + GDP + YDR483W_M8_COP_coated | endoplasmic reticulum | - | - | -
YDR483W M9 ERAD misfold sec Kar2p complex | 11 H2O + 11 ATP + YDR483W_M9 -> 11 H+ + 11 phosphate + 11 ADP + YDR483W_M9_misf | endoplasmic reticulum | - | - | -
YDR483W M9 ERAD2B | YDR483W_M9_misf -> YDR483W_M9_misf_G1 | endoplasmic reticulum | - | - | -
YDR483W_M9_ER demanosylation_s_ERAD3A_sec_Mns1p_complex | H2O + YDR483W_M9_misf_G1 -> D-mannose + YDR483W_M9_misf_G2 | endoplasmic reticulum | - | - | -
YDR483W_M9_ERNG_FL_NG_Htm1p_Pdi1P complex ER demanosylation | H2O + YDR483W_M9_misf_G2 -> D-mannose + YDR483W_M9_misf_G3 | endoplasmic reticulum | - | - | -
YDR483W M9 GPImisfoldII | YDR483W_M9_misf_G3 -> YDR483W_M9_misf_G4 | endoplasmic reticulum | - | - | -
YDR483W_M9_Survaliancecplx formation of misfoled protein_Yos9p_Hrd3p_Hrd1p_Usa1p_Der1p | YDR483W_M9_misf_G4 -> YDR483W_M9_misf_G5 | endoplasmic reticulum | - | - | -
YDR483W M9 cycle accumulation | YDR483W_M9_misf -> YDR483W_M9_misf2 | endoplasmic reticulum | - | - | -
YDR483W M9 cycle accumulation sec acc kar2p complex | 110 H2O + 110 ATP + YDR483W_M9_misf2 -> 110 H+ + 110 phosphate + 110 ADP + YDR483W_M9_misfolding_acc | endoplasmic reticulum | - | - | -
YDR497C_ERNG_NG_OSTC_complex ER N-glycosylation | Glucose(3)Mannose(9)GlucoseNAc(2)-PP-dolichol + YDR497C -> dolichyl phosphate + YDR497C_G3M9 | endoplasmic reticulum | - | - | -
YDR497C_ERNG_FLI_NG_Cwh41p_complex ER Glycan trimming I | H2O + YDR497C_G3M9 -> D-glucose + YDR497C_G2M9 | endoplasmic reticulum | - | - | -
YDR497C_ERNG_FLII_NG_Rot2p_complex ER Glycan trimming II | H2O + YDR497C_G2M9 -> D-glucose + YDR497C_G1M9 | endoplasmic reticulum | - | - | -
YDR497C_ERNG_FLIII_NG_Rot2p_complex ER Glycan trimming III | H2O + YDR497C_G1M9 -> D-glucose + YDR497C_M9 | endoplasmic reticulum | - | - | -
YDR497C_ERNG_FLIV_NG_Mns1p_complex ER demanosylation I | H2O + YDR497C_M9 -> D-mannose + YDR497C_M8 | endoplasmic reticulum | - | - | -
YDR497C_M8_COPII_TransM_ERGL1B_sec_Sec12p_Sar1p_Sec23p_Sec24p_Bet1p_Bos1p_complex Pre budding complex forming for soluble proteins | H2O + GTP + YDR497C_M8 -> H+ + phosphate + GDP + YDR497C_M8_COP_coated | endoplasmic reticulum | - | - | -
YDR497C M9 ERAD misfold sec Kar2p complex | 15 H2O + 15 ATP + YDR497C_M9 -> 15 H+ + 15 phosphate + 15 ADP + YDR497C_M9_misf | endoplasmic reticulum | - | - | -
YDR497C M9 ERAD2B | YDR497C_M9_misf -> YDR497C_M9_misf_G1 | endoplasmic reticulum | - | - | -
YDR497C_M9_ER demanosylation_s_ERAD3A_sec_Mns1p_complex | H2O + YDR497C_M9_misf_G1 -> D-mannose + YDR497C_M9_misf_G2 | endoplasmic reticulum | - | - | -
YDR497C_M9_ERNG_FL_NG_Htm1p_Pdi1P complex ER demanosylation | H2O + YDR497C_M9_misf_G2 -> D-mannose + YDR497C_M9_misf_G3 | endoplasmic reticulum | - | - | -
YDR497C M9 GPImisfoldII | YDR497C_M9_misf_G3 -> YDR497C_M9_misf_G4 | endoplasmic reticulum | - | - | -
YDR497C_M9_Survaliancecplx formation of misfoled protein_Yos9p_Hrd3p_Hrd1p_Usa1p_Der1p | YDR497C_M9_misf_G4 -> YDR497C_M9_misf_G5 | endoplasmic reticulum | - | - | -
YDR497C M9 cycle accumulation | YDR497C_M9_misf -> YDR497C_M9_misf2 | endoplasmic reticulum | - | - | -
YDR497C M9 cycle accumulation sec acc kar2p complex | 150 H2O + 150 ATP + YDR497C_M9_misf2 -> 150 H+ + 150 phosphate + 150 ADP + YDR497C_M9_misfolding_acc | endoplasmic reticulum | - | - | -
YDR536W_ERNG_NG_OSTC_complex ER N-glycosylation | 2 Glucose(3)Mannose(9)GlucoseNAc(2)-PP-dolichol + YDR536W -> 2 dolichyl phosphate + YDR536W_G3M9 | endoplasmic reticulum | - | - | -
YDR536W_ERNG_FLI_NG_Cwh41p_complex ER Glycan trimming I | 2 H2O + YDR536W_G3M9 -> 2 D-glucose + YDR536W_G2M9 | endoplasmic reticulum | - | - | -
YDR536W_ERNG_FLII_NG_Rot2p_complex ER Glycan trimming II | 2 H2O + YDR536W_G2M9 -> 2 D-glucose + YDR536W_G1M9 | endoplasmic reticulum | - | - | -
YDR536W_ERNG_FLIII_NG_Rot2p_complex ER Glycan trimming III | 2 H2O + YDR536W_G1M9 -> 2 D-glucose + YDR536W_M9 | endoplasmic reticulum | - | - | -
YDR536W_ERNG_FLIV_NG_Mns1p_complex ER demanosylation I | 2 H2O + YDR536W_M9 -> 2 D-mannose + YDR536W_M8 | endoplasmic reticulum | - | - | -
YDR536W_M8_COPII_TransM_ERGL1B_sec_Sec12p_Sar1p_Sec23p_Sec24p_Bet1p_Bos1p_complex Pre budding complex forming for soluble proteins | H2O + GTP + YDR536W_M8 -> H+ + phosphate + GDP + YDR536W_M8_COP_coated | endoplasmic reticulum | - | - | -
YDR536W M9 ERAD misfold sec Kar2p complex | 14 H2O + 14 ATP + YDR536W_M9 -> 14 H+ + 14 phosphate + 14 ADP + YDR536W_M9_misf | endoplasmic reticulum | - | - | -
YDR536W M9 ERAD2B | YDR536W_M9_misf -> YDR536W_M9_misf_G1 | endoplasmic reticulum | - | - | -
YDR536W_M9_ER demanosylation_s_ERAD3A_sec_Mns1p_complex | 2 H2O + YDR536W_M9_misf_G1 -> 2 D-mannose + YDR536W_M9_misf_G2 | endoplasmic reticulum | - | - | -
YDR536W_M9_ERNG_FL_NG_Htm1p_Pdi1P complex ER demanosylation | 2 H2O + YDR536W_M9_misf_G2 -> 2 D-mannose + YDR536W_M9_misf_G3 | endoplasmic reticulum | - | - | -
YDR536W M9 GPImisfoldII | YDR536W_M9_misf_G3 -> YDR536W_M9_misf_G4 | endoplasmic reticulum | - | - | -
YDR536W_M9_Survaliancecplx formation of misfoled protein_Yos9p_Hrd3p_Hrd1p_Usa1p_Der1p | YDR536W_M9_misf_G4 -> YDR536W_M9_misf_G5 | endoplasmic reticulum | - | - | -
YDR536W M9 cycle accumulation | YDR536W_M9_misf -> YDR536W_M9_misf2 | endoplasmic reticulum | - | - | -
YDR536W M9 cycle accumulation sec acc kar2p complex | 140 H2O + 140 ATP + YDR536W_M9_misf2 -> 140 H+ + 140 phosphate + 140 ADP + YDR536W_M9_misfolding_acc | endoplasmic reticulum | - | - | -
YEL042W_ERNG_NG_OSTC_complex ER N-glycosylation | 3 Glucose(3)Mannose(9)GlucoseNAc(2)-PP-dolichol + YEL042W -> 3 dolichyl phosphate + YEL042W_G3M9 | endoplasmic reticulum | - | - | -
YEL042W_ERNG_FLI_NG_Cwh41p_complex ER Glycan trimming I | 3 H2O + YEL042W_G3M9 -> 3 D-glucose + YEL042W_G2M9 | endoplasmic reticulum | - | - | -
YEL042W_ERNG_FLII_NG_Rot2p_complex ER Glycan trimming II | 3 H2O + YEL042W_G2M9 -> 3 D-glucose + YEL042W_G1M9 | endoplasmic reticulum | - | - | -
YEL042W_ERNG_FLIII_NG_Rot2p_complex ER Glycan trimming III | 3 H2O + YEL042W_G1M9 -> 3 D-glucose + YEL042W_M9 | endoplasmic reticulum | - | - | -
YEL042W_ERNG_FLIV_NG_Mns1p_complex ER demanosylation I | 3 H2O + YEL042W_M9 -> 3 D-mannose + YEL042W_M8 | endoplasmic reticulum | - | - | -
YEL042W_M8_COPII_TransM_ERGL1B_sec_Sec12p_Sar1p_Sec23p_Sec24p_Bet1p_Bos1p_complex Pre budding complex forming for soluble proteins | H2O + GTP + YEL042W_M8 -> H+ + phosphate + GDP + YEL042W_M8_COP_coated | endoplasmic reticulum | - | - | -
YEL042W M9 ERAD misfold sec Kar2p complex | 13 H2O + 13 ATP + YEL042W_M9 -> 13 H+ + 13 phosphate + 13 ADP + YEL042W_M9_misf | endoplasmic reticulum | - | - | -
YEL042W M9 ERAD2B | YEL042W_M9_misf -> YEL042W_M9_misf_G1 | endoplasmic reticulum | - | - | -
YEL042W_M9_ER demanosylation_s_ERAD3A_sec_Mns1p_complex | 3 H2O + YEL042W_M9_misf_G1 -> 3 D-mannose + YEL042W_M9_misf_G2 | endoplasmic reticulum | - | - | -
YEL042W_M9_ERNG_FL_NG_Htm1p_Pdi1P complex ER demanosylation | 3 H2O + YEL042W_M9_misf_G2 -> 3 D-mannose + YEL042W_M9_misf_G3 | endoplasmic reticulum | - | - | -
YEL042W M9 GPImisfoldII | YEL042W_M9_misf_G3 -> YEL042W_M9_misf_G4 | endoplasmic reticulum | - | - | -
YEL042W_M9_Survaliancecplx formation of misfoled protein_Yos9p_Hrd3p_Hrd1p_Usa1p_Der1p | YEL042W_M9_misf_G4 -> YEL042W_M9_misf_G5 | endoplasmic reticulum | - | - | -
YEL042W M9 cycle accumulation | YEL042W_M9_misf -> YEL042W_M9_misf2 | endoplasmic reticulum | - | - | -
YEL042W M9 cycle accumulation sec acc kar2p complex | 130 H2O + 130 ATP + YEL042W_M9_misf2 -> 130 H+ + 130 phosphate + 130 ADP + YEL042W_M9_misfolding_acc | endoplasmic reticulum | - | - | -
YFL011W_ERNG_NG_OSTC_complex ER N-glycosylation | Glucose(3)Mannose(9)GlucoseNAc(2)-PP-dolichol + YFL011W -> dolichyl phosphate + YFL011W_G3M9 | endoplasmic reticulum | - | - | -
YFL011W_ERNG_FLI_NG_Cwh41p_complex ER Glycan trimming I | H2O + YFL011W_G3M9 -> D-glucose + YFL011W_G2M9 | endoplasmic reticulum | - | - | -
YFL011W_ERNG_FLII_NG_Rot2p_complex ER Glycan trimming II | H2O + YFL011W_G2M9 -> D-glucose + YFL011W_G1M9 | endoplasmic reticulum | - | - | -
YFL011W_ERNG_FLIII_NG_Rot2p_complex ER Glycan trimming III | H2O + YFL011W_G1M9 -> D-glucose + YFL011W_M9 | endoplasmic reticulum | - | - | -
YFL011W_ERNG_FLIV_NG_Mns1p_complex ER demanosylation I | H2O + YFL011W_M9 -> D-mannose + YFL011W_M8 | endoplasmic reticulum | - | - | -
YFL011W_M8_COPII_TransM_ERGL1B_sec_Sec12p_Sar1p_Sec23p_Sec24p_Bet1p_Bos1p_complex Pre budding complex forming for soluble proteins | H2O + GTP + YFL011W_M8 -> H+ + phosphate + GDP + YFL011W_M8_COP_coated | endoplasmic reticulum | - | - | -
YFL011W M9 ERAD misfold sec Kar2p complex | 14 H2O + 14 ATP + YFL011W_M9 -> 14 H+ + 14 phosphate + 14 ADP + YFL011W_M9_misf | endoplasmic reticulum | - | - | -
YFL011W M9 ERAD2B | YFL011W_M9_misf -> YFL011W_M9_misf_G1 | endoplasmic reticulum | - | - | -
YFL011W_M9_ER demanosylation_s_ERAD3A_sec_Mns1p_complex | H2O + YFL011W_M9_misf_G1 -> D-mannose + YFL011W_M9_misf_G2 | endoplasmic reticulum | - | - | -
YFL011W_M9_ERNG_FL_NG_Htm1p_Pdi1P complex ER demanosylation | H2O + YFL011W_M9_misf_G2 -> D-mannose + YFL011W_M9_misf_G3 | endoplasmic reticulum | - | - | -
YFL011W M9 GPImisfoldII | YFL011W_M9_misf_G3 -> YFL011W_M9_misf_G4 | endoplasmic reticulum | - | - | -
YFL011W_M9_Survaliancecplx formation of misfoled protein_Yos9p_Hrd3p_Hrd1p_Usa1p_Der1p | YFL011W_M9_misf_G4 -> YFL011W_M9_misf_G5 | endoplasmic reticulum | - | - | -
YFL011W M9 cycle accumulation | YFL011W_M9_misf -> YFL011W_M9_misf2 | endoplasmic reticulum | - | - | -
YFL011W M9 cycle accumulation sec acc kar2p complex | 140 H2O + 140 ATP + YFL011W_M9_misf2 -> 140 H+ + 140 phosphate + 140 ADP + YFL011W_M9_misfolding_acc | endoplasmic reticulum | - | - | -
YGL022W_ERNG_NG_OSTC_complex ER N-glycosylation | 3 Glucose(3)Mannose(9)GlucoseNAc(2)-PP-dolichol + YGL022W -> 3 dolichyl phosphate + YGL022W_G3M9 | endoplasmic reticulum | - | - | -
YGL022W_ERNG_FLI_NG_Cwh41p_complex ER Glycan trimming I | 3 H2O + YGL022W_G3M9 -> 3 D-glucose + YGL022W_G2M9 | endoplasmic reticulum | - | - | -
YGL022W_ERNG_FLII_NG_Rot2p_complex ER Glycan trimming II | 3 H2O + YGL022W_G2M9 -> 3 D-glucose + YGL022W_G1M9 | endoplasmic reticulum | - | - | -
YGL022W_ERNG_FLIII_NG_Rot2p_complex ER Glycan trimming III | 3 H2O + YGL022W_G1M9 -> 3 D-glucose + YGL022W_M9 | endoplasmic reticulum | - | - | -
YGL022W_ERNG_FLIV_NG_Mns1p_complex ER demanosylation I | 3 H2O + YGL022W_M9 -> 3 D-mannose + YGL022W_M8 | endoplasmic reticulum | - | - | -
YGL022W_M8_COPII_TransM_ERGL1B_sec_Sec12p_Sar1p_Sec23p_Sec24p_Bet1p_Bos1p_complex Pre budding complex forming for soluble proteins | H2O + GTP + YGL022W_M8 -> H+ + phosphate + GDP + YGL022W_M8_COP_coated | endoplasmic reticulum | - | - | -
YGL022W M9 ERAD misfold sec Kar2p complex | 18 H2O + 18 ATP + YGL022W_M9 -> 18 H+ + 18 phosphate + 18 ADP + YGL022W_M9_misf | endoplasmic reticulum | - | - | -
YGL022W M9 ERAD2B | YGL022W_M9_misf -> YGL022W_M9_misf_G1 | endoplasmic reticulum | - | - | -
YGL022W_M9_ER demanosylation_s_ERAD3A_sec_Mns1p_complex | 3 H2O + YGL022W_M9_misf_G1 -> 3 D-mannose + YGL022W_M9_misf_G2 | endoplasmic reticulum | - | - | -
YGL022W_M9_ERNG_FL_NG_Htm1p_Pdi1P complex ER demanosylation | 3 H2O + YGL022W_M9_misf_G2 -> 3 D-mannose + YGL022W_M9_misf_G3 | endoplasmic reticulum | - | - | -
YGL022W M9 GPImisfoldII | YGL022W_M9_misf_G3 -> YGL022W_M9_misf_G4 | endoplasmic reticulum | - | - | -
YGL022W M9 sec Cue1p Ubc6p Ubc7p Hrd1p Hrd3p Der1p complex | YGL022W_M9_misf_G4 -> YGL022W_M9_misf_G5 | endoplasmic reticulum | - | - | -
YGL022W M9 ERADM2 sec Cue1p Ubc6p Ubc7p Doa10p complex | YGL022W_M9_misf_G4 -> YGL022W_M9_misf_G5 | endoplasmic reticulum | - | - | -
YGL022W M9 cycle accumulation | YGL022W_M9_misf -> YGL022W_M9_misf2 | endoplasmic reticulum | - | - | -
YGL022W M9 cycle accumulation sec acc kar2p complex | 180 H2O + 180 ATP + YGL022W_M9_misf2 -> 180 H+ + 180 phosphate + 180 ADP + YGL022W_M9_misfolding_acc | endoplasmic reticulum | - | - | -
YGL027C_ERNG_NG_OSTC_complex ER N-glycosylation | 4 Glucose(3)Mannose(9)GlucoseNAc(2)-PP-dolichol + YGL027C -> 4 dolichyl phosphate + YGL027C_G3M9 | endoplasmic reticulum | - | - | -
YGL027C_ERNG_FLI_NG_Cwh41p_complex ER Glycan trimming I | 4 H2O + YGL027C_G3M9 -> 4 D-glucose + YGL027C_G2M9 | endoplasmic reticulum | - | - | -
YGL027C_ERNG_FLII_NG_Rot2p_complex ER Glycan trimming II | 4 H2O + YGL027C_G2M9 -> 4 D-glucose + YGL027C_G1M9 | endoplasmic reticulum | - | - | -
YGL027C_ERNG_FLIII_NG_Rot2p_complex ER Glycan trimming III | 4 H2O + YGL027C_G1M9 -> 4 D-glucose + YGL027C_M9 | endoplasmic reticulum | - | - | -
YGL027C_ERNG_FLIV_NG_Mns1p_complex ER demanosylation I | 4 H2O + YGL027C_M9 -> 4 D-mannose + YGL027C_M8 | endoplasmic reticulum | - | - | -
YGL027C_M8_COPII_TransM_ERGL1B_sec_Sec12p_Sar1p_Sec23p_Sec24p_Bet1p_Bos1p_complex Pre budding complex forming for soluble proteins | H2O + GTP + YGL027C_M8 -> H+ + phosphate + GDP + YGL027C_M8_COP_coated | endoplasmic reticulum | - | - | -
YGL027C M9 ERAD misfold sec Kar2p complex | 21 H2O + 21 ATP + YGL027C_M9 -> 21 H+ + 21 phosphate + 21 ADP + YGL027C_M9_misf | endoplasmic reticulum | - | - | -
YGL027C M9 ERAD2B | YGL027C_M9_misf -> YGL027C_M9_misf_G1 | endoplasmic reticulum | - | - | -
YGL027C_M9_ER demanosylation_s_ERAD3A_sec_Mns1p_complex | 4 H2O + YGL027C_M9_misf_G1 -> 4 D-mannose + YGL027C_M9_misf_G2 | endoplasmic reticulum | - | - | -
YGL027C_M9_ERNG_FL_NG_Htm1p_Pdi1P complex ER demanosylation | 4 H2O + YGL027C_M9_misf_G2 -> 4 D-mannose + YGL027C_M9_misf_G3 | endoplasmic reticulum | - | - | -
YGL027C M9 GPImisfoldII | YGL027C_M9_misf_G3 -> YGL027C_M9_misf_G4 | endoplasmic reticulum | - | - | -
YGL027C M9 sec Cue1p Ubc6p Ubc7p Hrd1p Hrd3p Der1p complex | YGL027C_M9_misf_G4 -> YGL027C_M9_misf_G5 | endoplasmic reticulum | - | - | -
YGL027C M9 ERADM2 sec Cue1p Ubc6p Ubc7p Doa10p complex | YGL027C_M9_misf_G4 -> YGL027C_M9_misf_G5 | endoplasmic reticulum | - | - | -
YGL027C M9 cycle accumulation | YGL027C_M9_misf -> YGL027C_M9_misf2 | endoplasmic reticulum | - | - | -
YGL027C M9 cycle accumulation sec acc kar2p complex | 210 H2O + 210 ATP + YGL027C_M9_misf2 -> 210 H+ + 210 phosphate + 210 ADP + YGL027C_M9_misfolding_acc | endoplasmic reticulum | - | - | -
YGL038C_ERNG_NG_OSTC_complex ER N-glycosylation | 4 Glucose(3)Mannose(9)GlucoseNAc(2)-PP-dolichol + YGL038C -> 4 dolichyl phosphate + YGL038C_G3M9 | endoplasmic reticulum | - | - | -
YGL038C_ERNG_FLI_NG_Cwh41p_complex ER Glycan trimming I | 4 H2O + YGL038C_G3M9 -> 4 D-glucose + YGL038C_G2M9 | endoplasmic reticulum | - | - | -
YGL038C_ERNG_FLII_NG_Rot2p_complex ER Glycan trimming II | 4 H2O + YGL038C_G2M9 -> 4 D-glucose + YGL038C_G1M9 | endoplasmic reticulum | - | - | -
YGL038C_ERNG_FLIII_NG_Rot2p_complex ER Glycan trimming III | 4 H2O + YGL038C_G1M9 -> 4 D-glucose + YGL038C_M9 | endoplasmic reticulum | - | - | -
YGL038C_ERNG_FLIV_NG_Mns1p_complex ER demanosylation I | 4 H2O + YGL038C_M9 -> 4 D-mannose + YGL038C_M8 | endoplasmic reticulum | - | - | -
YGL038C_M8_COPII_TransM_ERGL1B_sec_Sec12p_Sar1p_Sec23p_Sec24p_Bet1p_Bos1p_complex Pre budding complex forming for soluble proteins | H2O + GTP + YGL038C_M8 -> H+ + phosphate + GDP + YGL038C_M8_COP_coated | endoplasmic reticulum | - | - | -
YGL038C M9 ERAD misfold sec Kar2p complex | 12 H2O + 12 ATP + YGL038C_M9 -> 12 H+ + 12 phosphate + 12 ADP + YGL038C_M9_misf | endoplasmic reticulum | - | - | -
YGL038C M9 ERAD2B | YGL038C_M9_misf -> YGL038C_M9_misf_G1 | endoplasmic reticulum | - | - | -
YGL038C_M9_ER demanosylation_s_ERAD3A_sec_Mns1p_complex | 4 H2O + YGL038C_M9_misf_G1 -> 4 D-mannose + YGL038C_M9_misf_G2 | endoplasmic reticulum | - | - | -
YGL038C_M9_ERNG_FL_NG_Htm1p_Pdi1P complex ER demanosylation | 4 H2O + YGL038C_M9_misf_G2 -> 4 D-mannose + YGL038C_M9_misf_G3 | endoplasmic reticulum | - | - | -
YGL038C M9 GPImisfoldII | YGL038C_M9_misf_G3 -> YGL038C_M9_misf_G4 | endoplasmic reticulum | - | - | -
YGL038C M9 sec Cue1p Ubc6p Ubc7p Hrd1p Hrd3p Der1p complex | YGL038C_M9_misf_G4 -> YGL038C_M9_misf_G5 | endoplasmic reticulum | - | - | -
YGL038C M9 ERADM2 sec Cue1p Ubc6p Ubc7p Doa10p complex | YGL038C_M9_misf_G4 -> YGL038C_M9_misf_G5 | endoplasmic reticulum | - | - | -
YGL038C M9 cycle accumulation | YGL038C_M9_misf -> YGL038C_M9_misf2 | endoplasmic reticulum | - | - | -
YGL038C M9 cycle accumulation sec acc kar2p complex | 120 H2O + 120 ATP + YGL038C_M9_misf2 -> 120 H+ + 120 phosphate + 120 ADP + YGL038C_M9_misfolding_acc | endoplasmic reticulum | - | - | -
YGL065C_ERNG_NG_OSTC_complex ER N-glycosylation | 4 Glucose(3)Mannose(9)GlucoseNAc(2)-PP-dolichol + YGL065C -> 4 dolichyl phosphate + YGL065C_G3M9 | endoplasmic reticulum | - | - | -
YGL065C_ERNG_FLI_NG_Cwh41p_complex ER Glycan trimming I | 4 H2O + YGL065C_G3M9 -> 4 D-glucose + YGL065C_G2M9 | endoplasmic reticulum | - | - | -
YGL065C_ERNG_FLII_NG_Rot2p_complex ER Glycan trimming II | 4 H2O + YGL065C_G2M9 -> 4 D-glucose + YGL065C_G1M9 | endoplasmic reticulum | - | - | -
YGL065C_ERNG_FLIII_NG_Rot2p_complex ER Glycan trimming III | 4 H2O + YGL065C_G1M9 -> 4 D-glucose + YGL065C_M9 | endoplasmic reticulum | - | - | -
YGL065C_ERNG_FLIV_NG_Mns1p_complex ER demanosylation I | 4 H2O + YGL065C_M9 -> 4 D-mannose + YGL065C_M8 | endoplasmic reticulum | - | - | -
YGL065C_M8_COPII_TransM_ERGL1B_sec_Sec12p_Sar1p_Sec23p_Sec24p_Bet1p_Bos1p_complex Pre budding complex forming for soluble proteins | H2O + GTP + YGL065C_M8 -> H+ + phosphate + GDP + YGL065C_M8_COP_coated | endoplasmic reticulum | - | - | -
YGL065C M9 ERAD misfold sec Kar2p complex | 13 H2O + 13 ATP + YGL065C_M9 -> 13 H+ + 13 phosphate + 13 ADP + YGL065C_M9_misf | endoplasmic reticulum | - | - | -
YGL065C M9 ERAD2B | YGL065C_M9_misf -> YGL065C_M9_misf_G1 | endoplasmic reticulum | - | - | -
YGL065C_M9_ER demanosylation_s_ERAD3A_sec_Mns1p_complex | 4 H2O + YGL065C_M9_misf_G1 -> 4 D-mannose + YGL065C_M9_misf_G2 | endoplasmic reticulum | - | - | -
YGL065C_M9_ERNG_FL_NG_Htm1p_Pdi1P complex ER demanosylation | 4 H2O + YGL065C_M9_misf_G2 -> 4 D-mannose + YGL065C_M9_misf_G3 | endoplasmic reticulum | - | - | -
YGL065C M9 GPImisfoldII | YGL065C_M9_misf_G3 -> YGL065C_M9_misf_G4 | endoplasmic reticulum | - | - | -
YGL065C M9 sec Cue1p Ubc6p Ubc7p Hrd1p Hrd3p Der1p complex | YGL065C_M9_misf_G4 -> YGL065C_M9_misf_G5 | endoplasmic reticulum | - | - | -
YGL065C M9 ERADM2 sec Cue1p Ubc6p Ubc7p Doa10p complex | YGL065C_M9_misf_G4 -> YGL065C_M9_misf_G5 | endoplasmic reticulum | - | - | -